Synechocystis sp. PCC 6803_GCF_001318385.1.seed (wupeng1998/PEAR): Folate biosynthesis
Organism: Synechocystis sp. PCC 6803
18 reactions and 13 genes.
The model file names no subsystems; reactions are grouped by the subsystem or pathway that their identifiers have in BiGG, VMH, KEGG or MetaCyc, so a group may be only a fragment of its pathway.

1. 5,6,7,8-tetrahydrobiopterin:NAD+ oxidoreductase, EC 1.5.1.34, 1.6.99.7
   NADH + H+ + Dihydrobiopterin <-> NAD + Tetrahydrobiopterin  (cytosol)
   Genes: WP_010872536.1

2. 5,6,7,8-tetrahydrobiopterin:NADP+ oxidoreductase, EC 1.5.1.34
   NADPH + H+ + Dihydrobiopterin <-> NADP + Tetrahydrobiopterin  (cytosol)
   Genes: WP_010872536.1

3. chorismate:L-glutamine aminotransferase, EC 2.6.1.85
   L-Glutamine + Chorismate <-> L-Glutamate + ADC  (cytosol)
   Genes: WP_010872839.1 or WP_014407140.1

4. 7,8-dihydropteroate:L-glutamate ligase (ADP-forming), EC 6.3.2.12, 6.3.2.17
   ATP + L-Glutamate + Dihydropteroate -> ADP + Phosphate + H+ + Dihydrofolate  (cytosol)
   Genes: WP_010872528.1 and WP_010872528.1

5. Tetrahydrofolate:L-glutamate gamma-ligase (ADP-forming), EC 6.3.2.17
   ATP + L-Glutamate + Tetrahydrofolate -> ADP + Phosphate + H+ + THF-L-glutamate  (cytosol)
   Genes: WP_010872528.1

6. 4-amino-4-deoxychorismate pyruvate-lyase, EC 4.1.3.38
   ADC -> Pyruvate + H+ + ABEE  (cytosol)
   Genes: WP_010872245.1

7. 2-amino-4-hydroxy-6-hydroxymethyl-7,8-dihydropteridine-diphosphate:4-aminobenzoate 2-amino-4-hydroxydihydropteridine-6-methenyltransferase, EC 2.5.1.15
   ABEE + 2-Amino-4-hydroxy-6-hydroxymethyl-7-8-dihydropteridinediphosphate -> PPi + H+ + Dihydropteroate  (cytosol)
   Genes: WP_010871904.1 or WP_010871381.1

8. 2-amino-4-hydroxy-6-hydroxymethyl-7,8-dihydropteridine:4-aminobenzoate 2-amino-4-hydroxydihydropteridine-6-methenyltransferase, EC 2.5.1.15
   ABEE + 6-hydroxymethyl dihydropterin <-> H2O + Dihydropteroate  (cytosol)
   Genes: WP_010871904.1 or WP_010871381.1

9. GTP 8,9-hydrolase, EC 3.5.4.16
   H2O + GTP -> Formamidopyrimidine nucleoside triphosphate  (cytosol)
   Genes: WP_010873633.1

10. formamidopyrimidine nucleoside triphosphate amidohydrolase, EC 3.5.4.16
   H2O + Formamidopyrimidine nucleoside triphosphate <-> Formate + H+ + 2,5-Diaminopyrimidine nucleoside triphosphate  (cytosol)
   Genes: WP_010873633.1

11. 2,5-Diaminopyrimidine nucleoside triphosphate mutase, EC 3.5.4.16
   2,5-Diaminopyrimidine nucleoside triphosphate <-> 2,5-Diamino-6-(5'-triphosphoryl-3',4'-trihydroxy-2'-oxopentyl)- amino-4-oxopyrimidine  (cytosol)
   Genes: WP_010873633.1

12. 2-Amino-4-hydroxy-6-(erythro-1,2,3-trihydroxypropyl) dihydropteridine triphosphate hydrolase, EC 3.5.4.16
   2,5-Diamino-6-(5'-triphosphoryl-3',4'-trihydroxy-2'-oxopentyl)- amino-4-oxopyrimidine -> H2O + 7,8-Dihydroneopterin 3'-triphosphate  (cytosol)
   Genes: WP_010873633.1

13. Dihydroneopterin triphosphate pyrophosphatase, EC 3.6.1.-, 3.6.1.67
   H2O + 7,8-Dihydroneopterin 3'-triphosphate -> PPi + 2 H+ + Dihydroneopterin phosphate  (cytosol)
   Genes: WP_010873056.1

14. Dihydroneopterin monophosphate dephosphorylase, EC 3.6.1.-
   H2O + Dihydroneopterin phosphate -> Phosphate + Dihydroneopterin  (cytosol)
   Genes: WP_010873056.1

15. 2-amino-4-hydroxy-6-(D-erythro-1,2,3-trihydroxypropyl)-7,8-dihydropteridine glycolaldehyde-lyase, EC 4.1.2.25
   Dihydroneopterin <-> Glycolaldehyde + 6-hydroxymethyl dihydropterin  (cytosol)
   Genes: WP_010873057.1

16. ATP:2-amino-4-hydroxy-6-hydroxymethyl-7,8-dihydropteridine 6'-pyrophosphotransferase, EC 2.7.6.3
   ATP + 6-hydroxymethyl dihydropterin -> AMP + H+ + 2-Amino-4-hydroxy-6-hydroxymethyl-7-8-dihydropteridinediphosphate  (cytosol)
   Genes: WP_010871381.1

17. 2-Amino-4-hydroxy-6-(erythro-1,2,3-trihydroxypropyl) dihydropteridine triphosphate phosphohydrolase (alkaline optimum), EC 3.1.3.1
   3 H2O + 7,8-Dihydroneopterin 3'-triphosphate -> 3 Phosphate + 3 H+ + Dihydroneopterin  (cytosol)
   Genes: WP_010871667.1 or WP_010871585.1

18. 7-aminomethyl-7-carbaguanine:NADP+ oxidoreductase, EC 1.7.1.13
   2 NADP + Base Q <-> 2 NADPH + 3 H+ + 7-Cyano-7-deazaguanine  (cytosol)
   Genes: WP_010873981.1